# Cardiolipin Biosynthesis CL(20:3(11Z,14Z,17Z)/18:0/16:0/20:2(11Z,14Z)) (SMP0238367)

Organism: Homo sapiens
Category: Metabolite Pathway / Metabolic

## Description
Cardiolipin (CL) is an important component of the inner mitochondrial membrane where it constitutes about 20% of the total lipid composition. It is essential for the optimal function of numerous enzymes that are involved in mitochondrial energy metabolism (Wikipedia). Cardiolipin biosynthesis occurs mainly in the mitochondria, but there also exists an alternative synthesis route for CDP-diacylglycerol that takes place in the endoplasmic reticulum. This second route may supplement this pathway. All membrane-localized enzymes are coloured dark green in the image. First, dihydroxyacetone phosphate (or glycerone phosphate) from glycolysis is used by the cytosolic enzyme glycerol-3-phosphate dehydrogenase [NAD(+)] to synthesize sn-glycerol 3-phosphate. Second, the mitochondrial outer membrane enzyme glycerol-3-phosphate acyltransferase esterifies an acyl-group to the sn-1 position of sn-glycerol 3-phosphate to form 1-acyl-sn-glycerol 3-phosphate (lysophosphatidic acid or LPA). Third, the enzyme 1-acyl-sn-glycerol-3-phosphate acyltransferase converts LPA into phosphatidic acid (PA or 1,2-diacyl-sn-glycerol 3-phosphate) by esterifying an acyl-group to the sn-2 position of the glycerol backbone. PA is then transferred to the inner mitochondrial membrane to continue cardiolipin synthesis. Fourth, magnesium-dependent phosphatidate cytidylyltransferase catalyzes the conversion of PA into CDP-diacylglycerol. Fifth, CDP-diacylglycerol--glycerol-3-phosphate 3-phosphatidyltransferase synthesizes phosphatidylglycerophosphate (PGP). Sixth, phosphatidylglycerophosphatase and protein-tyrosine phosphatase dephosphorylates PGP to form phosphatidylglycerol (PG). Last, cardiolipin synthase catalyzes the synthesis of cardiolipin by transferring a phosphatidyl group from a second CDP-diacylglycerol to PG. It requires a divalent metal cation cofactor.

## Reactions among these elements
1. Dihydroxyacetone phosphate + NADH => Glycerol 3-phosphate + NAD; enzyme: Glycerol-3-phosphate dehydrogenase [NAD(+)], cytoplasmic (GPD1)

## Proteins
Glycerol-3-phosphate dehydrogenase [NAD(+)], cytoplasmic (GPD1, P21695); 1-Acyl-sn-glycerol-3-phosphate acyltransferase epsilon (AGPAT5, Q9NUQ2); Phosphatidate cytidylyltransferase 2 (CDS2, O95674); CDP-diacylglycerol--glycerol-3-phosphate 3-phosphatidyltransferase, mitochondrial (PGS1, Q32NB8); Phosphatidylglycerophosphatase and protein-tyrosine phosphatase 1 (PTPMT1, Q8WUK0); Cardiolipin synthase (CRLS1, Q9UJA2); Glycerol-3-phosphate acyltransferase

## Genes in the diagram
GPAM

## Metabolites
Coenzyme A; Cytidine monophosphate; Cytidine triphosphate; Dihydroxyacetone phosphate; Eicosatrienoyl-CoA; Glycerol 3-phosphate; Hydrogen Ion; NAD; NADH; PG(16:0/16:0); Phosphate; Pyrophosphate; Stearoyl-CoA; Water

## References
PMID 16678169, PMID 21173190, PMID 22409430, PMID 16460752, PMID 24549054, PMID 7772607, PMID 14702039, PMID 17974005